One subsystem of m9-EX_fer_e:2.91Context_Model (extrevaro/e-merlin), a genome-scale metabolic model of Pseudomonas putida KT2440: 6 reactions and 14 genes.
The model file names no subsystems; reactions are grouped by the subsystem or pathway that their identifiers have in BiGG, VMH, KEGG or MetaCyc, so a group may be only a fragment of its pathway.

- 2 Ferrocytochrome c C42H53FeN8O6S2 [cytosol] + Hydrogen peroxide [periplasm] → 2 Ferricytochrome c C42H52FeN8O6S2 [cytosol] + 2 H2O [periplasm]. Cytochrome c peroxidase, encoded by PP_2943.
- ATP C10H12N5O13P3 [cytosol] + H2O [cytosol] + Taurine C2H7NO3S [extracellular space] → ADP C10H12N5O10P2 [cytosol] + H+ [cytosol] + Phosphate [cytosol] + Taurine C2H7NO3S [cytosol]. Taurine transport via ABC system (EC 3.6.3.36), encoded by PP_0209 or PP_0232.
- ATP C10H12N5O13P3 [cytosol] + H2O [cytosol] + Putrescine [extracellular space] → ADP C10H12N5O10P2 [cytosol] + H+ [cytosol] + Phosphate [cytosol] + Putrescine [cytosol]. Putrescine transport via ABC system (EC 3.6.3.31), encoded by PP_0411 or PP_1484 or PP_1722 or PP_3817 or PP_5179.
- ATP C10H12N5O13P3 [cytosol] + H2O [cytosol] + Molybdate [extracellular space] → ADP C10H12N5O10P2 [cytosol] + H+ [cytosol] + Molybdate [cytosol] + Phosphate [cytosol]. Molybdate transport via ABC system (EC 3.6.3.29), encoded by PP_3830.
- ATP C10H12N5O13P3 [cytosol] + H2O [cytosol] + Sulfate [extracellular space] → ADP C10H12N5O10P2 [cytosol] + H+ [cytosol] + Phosphate [cytosol] + Sulfate [cytosol]. Sulfate transport via ABC system (EC 3.6.3.25), encoded by PP_5137 or PP_5168.
- Periplasmic protein disulfide isomerase I (reduced) [periplasm] + Ubiquinone-8 [cytosol] → Periplasmic protein disulfide isomerase I (oxidized) [periplasm] + Ubiquinol-8 [cytosol]. DsbA protein reoxidation reaction (aerobic), encoded by (PP_0127 and PP_0190) or (PP_0127 and PP_0809).

Subsystem: Transport